One subsystem of AGORA2 Staphylococcus aureus M1216, a genome-scale metabolic model of Staphylococcus aureus M1216, version 2.01: 7 reactions and 8 genes.

1. 1-pyrroline-5-carboxylate dehydrogenase, EC 1.5.1.12
   1-Pyrroline-5-carboxylate + 2 H2O + NAD+ => L-glutamate + H+ + NADH  (cytosol)
   Genes: U79_RS13560
   MetaNetX MNXR69619

2. Glutamine Synthetase, EC 6.3.1.2
   ATP + L-glutamate + Ammonium => ADP + L-glutamine + H+ + phosphate  (cytosol)
   Genes: 1158477.3.691_18.peg
   Rhea 16172; KEGG R00253; MetaNetX MNXR100024

3. L-Glutamate:NADP+ oxidoreductase (transaminating), EC 1.4.1.13
   2 L-glutamate + NADP+ <=> 2-Oxoglutarate + L-glutamine + H+ + NADPH  (cytosol)
   Genes: U79_RS16595 and U79_RS16600
   MetaNetX MNXR31609

4. D-alanine transaminase, EC 2.6.1.21
   2-Oxoglutarate + D-alanine <=> D-Glutamate + Pyruvate  (cytosol)
   Genes: U79_RS09840
   MetaNetX MNXR629

5. glutamate racemase, EC 5.1.1.3
   D-Glutamate <=> L-glutamate  (cytosol)
   Genes: 1158477.3.532.peg
   MetaNetX MNXR31606

6. glutamate synthase (NADH2), EC 1.4.1.13
   2-Oxoglutarate + L-glutamine + H+ + NADH => 2 L-glutamate + NAD+  (cytosol)
   Genes: 1158477.3.2542_1.peg or 1158477.3.2543_2.peg
   MetaNetX MNXR31608

7. 1-pyrroline-5-carboxylate dehydrogenase, EC 1.5.1.12
   L-Glutamate 5-semialdehyde + H2O + NAD+ => L-glutamate + 2 H+ + NADH  (cytosol)
   Genes: U79_RS13560
   MetaNetX MNXR32297

Subsystem: Glutamate metabolism